AGORA 1.03 Anaerobaculum hydrogeniformans OS1, ATCC BAA-1850: Lysine metabolism
Organism: Anaerobaculum hydrogeniformans OS1, ATCC BAA-1850
10 reactions and 15 genes.

1. Acetyl-L,L-diaminopimelate aminotransferase
   2-Oxoglutarate + N6-Acetyl-LL-2,6-diaminoheptanedioate <=> N Acetyl L 2 amino 6 oxopimelate + L-glutamate(1-)  (cytosol)

2. Hydrolysis of Acetyl-Lysine
   N2-Acetyl-L-lysine + H2O <=> acetate + L-lysinium(1+)  (cytosol)
   Genes: 592015.5.peg.470

3. Lysine 2,3-aminomutase (EC 5.4.3.2)
   L-lysinium(1+) <=> (3S)-3,6-Diaminohexanoate  (cytosol)
   Genes: 592015.5.peg.2143 and 592015.5.peg.2144

4. 6-Amino-2-oxohexanoate cyclation
   6-amino-2-oxohexanoic acid <=> 1-piperideine-2-carboxylate + H2O  (cytosol)

5. N-acetyl-L,L-diaminopimelate deacetylase irreversible
   H2O + N6-Acetyl-LL-2,6-diaminoheptanedioate => LL-2,6-Diaminoheptanedioate + acetate  (cytosol)
   Genes: 592015.5.peg.143 or 592015.5.peg.1525 or 592015.5.peg.1600 or 592015.5.peg.1826 or 592015.5.peg.2235 or 592015.5.peg.463 or 592015.5.peg.958

6. diaminopimelate epimerase, EC 5.1.1.7
   LL-2,6-Diaminoheptanedioate <=> meso-2,6-Diaminoheptanedioate  (cytosol)
   Genes: 592015.5.peg.1872

7. diaminopimelate decarboxylase, EC 4.1.1.20
   meso-2,6-Diaminoheptanedioate + H+ => CO2 + L-lysinium(1+)  (cytosol)
   Genes: 592015.5.peg.164

8. dihydrodipicolinate synthase
   L-Aspartate 4-semialdehyde + pyruvate => 2,3-Dihydrodipicolinate + 2 H2O + H+  (cytosol)
   Genes: 592015.5.peg.1863 or 592015.5.peg.570

9. dihydrodipicolinate reductase (NADPH), EC 1.3.1.26
   2,3-Dihydrodipicolinate + H+ + NADPH => NADP+ + 2,3,4,5-Tetrahydrodipicolinate  (cytosol)
   Genes: 592015.5.peg.569

10. L-2-Amino-6-oxopimelate conversion to 2,3,4,5-Tetrahydrodipicolinate (spontaneous)
   L-2-Amino-6-oxopimelate => H2O + H+ + 2,3,4,5-Tetrahydrodipicolinate  (cytosol)